Model Exported from COBRA Toolbox (emilpaulitz/PCM): MetaCyc:glyoxylate cycle
Organism: Arabidopsis thaliana
3 reactions and 8 genes.

1. (S)-malate:NAD+ oxidoreductase, EC 1.1.1.37
   NAD+ + Malate ⇌ NADH + Oxaloacetate + H+, proton  (chloroplast)
   Genes: LOC104419791 or lcl_NC_052613.1_prot_XP_010029870.2_563 or lcl_NC_052613.1_prot_XP_010029878.2_564
   Rhea 21432, 21433; KEGG R00342; MetaNetX MNXR101439

2. acetyl-CoA:oxaloacetate C-acetyltransferase (thioester-hydrolysing), EC 2.3.3.1, 2.3.3.3, 2.3.3.5, 2.3.3.16
   H2O, water + [FA0705] CoA 2:0 [Acetyl coenzyme A] + Oxaloacetate → CoA + H+, proton + Citrate  (chloroplast)
   Genes: lcl_NC_052618.1_prot_XP_010067906.1_3856 or lcl_NC_052618.1_prot_XP_039173083.1_3855
   Rhea 16845, 16846; KEGG R00351; MetaNetX MNXR190844

3. citrate hydro-lyase (cis-aconitate-forming), EC 4.2.1.3
   Citrate ⇌ H2O, water + cis-Aconitate  (chloroplast)
   Genes: LOC104435440 or lcl_NC_052612.1_prot_XP_010046497.1_2236 or lcl_NC_052620.1_prot_XP_039158204.1_2614
   Rhea 10228, 10229; KEGG R01325; MetaNetX MNXR154367